Cell wall biosynthesis in Sarcina nov ERR171264
Subsystem of AGORA2 Sarcina nov ERR171264, a genome-scale metabolic model of Sarcina nov ERR171264, version 2.01. It holds 49 reactions and 30 genes.

reaction | equation | compartment | EC | gene rule | PMID
CDPGLYCGPT: CDP-glycerol polyglycerophosphate glycerophosphotransferase | N-Acetyl-beta-D-mannosaminyl-1,4-N-acetyl-D- glucosaminyldiphosphoundecaprenol + 45 CDPglycerol <-> 45 CMP + 45 H+ + Prenol-45n teichoic acid | cytosol | - | - | -
ALAPGPL: D-alanine-polyphosphoribitol ligase | 45 D-alanine + 45 ATP + Prenol-45n teichoic acid -> 45 AMP + 45 H2O + 45 Diphosphate + Prenol-45n teichoic acid-alanine substituted | cytosol | - | (ERR171264.contigs.RAST.CDS.1297 or ERR171264.contigs.RAST.CDS.4216) and ERR171264.contigs.RAST.CDS.4217 and ERR171264.contigs.RAST.CDS.4219 and (ERR171264.contigs.RAST.CDS.1299 or ERR171264.contigs.RAST.CDS.4218) | -
TECAAE: Teichoic acid D-alanine substituted export | Peptidoglycan polymer (n-1 subunits) + Prenol-45n teichoic acid-alanine substituted <-> glycerol teichoic acid (n=45), linked, D-ala substituted + Undecaprenyl phosphate | cytosol | - | ERR171264.contigs.RAST.CDS.1605 and ERR171264.contigs.RAST.CDS.1604 | -
ACGAMT: UDP-N-acetylglucosamine:undecaprenylphosphate N-acetylglucosamine -1-phosphate transferase | UDP-N-acetyl-alpha-D-glucosamine(2-) + Undecaprenyl phosphate -> UMP + Undecaprenyl diphospho N-acetyl-glucosamine | cytosol | 2.7.8.33 | ERR171264.contigs.RAST.CDS.952 | -
TECA4S: Minor teichoic acid synthesis (n=30) | H2O + 30 UDP-N-acetyl-D-galactosamine(2-) + 30 UDPglucose <-> minor teichoic acid (acetylgalactosamine glucose phosphate, n=30) + 30 UDP + 30 UMP | cytosol | - | - | -
TEICH45: teichuronic acid n=45 unlinked GalNAc-GlcA repeated | 45 UDP-N-acetyl-D-galactosamine(2-) + 45 UDP-D-glucuronate <-> 45 H+ + teichuronic acid (GlcA + GalNac, 45 repeating unit) + 45 UDP + 45 UMP | cytosol | - | ERR171264.contigs.RAST.CDS.2143 and unknown genes and ERR171264.contigs.RAST.CDS.3667 and unknown gene | -
PAPPT2: phospho-N-acetylmuramoyl-pentapeptide-transferase (gamma-glutamate) | UDP-N-acetylmuramoyl-L-alanyl-gamma-D-glutamyl-L-lysyl-D-alanyl-D-alanine + Undecaprenyl phosphate -> Undecaprenyl-diphospho-N-acetylmuramoyl-L-alanyl-gamma-D-glutamyl-L-lysyl-D-alanyl-D-alanine + UMP | cytosol | 2.7.8.13 | ERR171264.contigs.RAST.CDS.3142 | -
UAGPT2: UDP-N-acetylglucosamine-N-acetylmuramyl-(pentapeptide)pyrophosphoryl-undecaprenol N-acetylglucosamine transferase | Undecaprenyl-diphospho-N-acetylmuramoyl-L-alanyl-gamma-D-glutamyl-L-lysyl-D-alanyl-D-alanine + UDP-N-acetyl-alpha-D-glucosamine(2-) -> H+ + Undecaprenyl-diphospho-N-acetylmuramoyl-(N-acetylglucosamine)-L-alanyl-gamma-D-glutamyl-L-lysyl-D-alanyl-D-alanine + UDP | cytosol | 2.4.1.227 | ERR171264.contigs.RAST.CDS.4231 | -
GLNSP2: glutamine synthetase (uaaGgla) | ATP + Ammonium + Undecaprenyl-diphospho-N-acetylmuramoyl-(N-acetylglucosamine)-L-alanyl-gamma-D-glutamyl-L-lysyl-D-alanyl-D-alanine -> ADP + H+ + phosphate + Undecaprenyl-diphospho-N-acetylmuramoyl-(N-acetylglucosamine)-L-alanyl-D-isoglutaminyl-L-lysyl-D-alanyl-D-alanine | cytosol | 6.3.1.2 | ERR171264.contigs.RAST.CDS.2701 | -
PAPPT3: phospho-N-acetylmuramoyl-pentapeptide-transferase (meso-2,6-diaminopimelate) | Undecaprenyl phosphate + UDP-N-acetylmuramoyl-L-alanyl-D-glutamyl-meso-2,6-diaminopimeloyl-D-alanyl-D-alanine -> Undecaprenyl-diphospho-N-acetylmuramoyl-L-alanyl-D-glutamyl-meso-2,6-diaminopimeloyl-D-alanyl-D-alanine + UMP | cytosol | 2.7.8.13 | ERR171264.contigs.RAST.CDS.3142 | -
UAGPT3: UDP-N-acetylglucosamine-N-acetylmuramyl-(pentapeptide)pyrophosphoryl-undecaprenol N-acetylglucosamine transferase | UDP-N-acetyl-alpha-D-glucosamine(2-) + Undecaprenyl-diphospho-N-acetylmuramoyl-L-alanyl-D-glutamyl-meso-2,6-diaminopimeloyl-D-alanyl-D-alanine -> H+ + Undecaprenyl-diphospho-N-acetylmuramoyl-(N-acetylglucosamine)-L-ala-D-glu-meso-2,6-diaminopimeloyl-D-ala-D-ala + UDP | cytosol | 2.4.1.227 | ERR171264.contigs.RAST.CDS.4231 | -
GLNSP3: glutamine synthetase (uaagmda) | ATP + Ammonium + Undecaprenyl-diphospho-N-acetylmuramoyl-(N-acetylglucosamine)-L-ala-D-glu-meso-2,6-diaminopimeloyl-D-ala-D-ala -> ADP + H+ + phosphate + Undecaprenyl-diphospho-N-acetylmuramoyl-(N-acetylglucosamine)-L-alanyl-D-glutaminyl-meso-2,6-diaminopimeloyl-D-alanyl-D-alanine | cytosol | 6.3.1.2 | ERR171264.contigs.RAST.CDS.2701 | -
PEPGLY: Peptidoglycan subunit synthesis | Peptidoglycan polymer (n-1 subunits) + H+ + Undecaprenyl-diphospho-N-acetylmuramoyl-(N-acetylglucosamine)-L-ala-D-glu-meso-2,6-diaminopimeloyl-D-ala-D-ala -> Peptidoglycan polymer (n subunits) + CO2 + Undecaprenyl diphosphate | cytosol | - | ERR171264.contigs.RAST.CDS.231 | -
UDCPDP: undecaprenyl-diphosphatase | H2O + Undecaprenyl diphosphate -> H+ + phosphate + Undecaprenyl phosphate | cytosol | 3.6.1.27 | ERR171264.contigs.RAST.CDS.3928 or ERR171264.contigs.RAST.CDS.3676 | -
TECAGE: Teichoic acid glucose substituted export | Peptidoglycan polymer (n-1 subunits) + Prenol-45n teichoic acid-glucose substituted <-> glycerol teichoic acid (n=45), linked, glucose substituted + Undecaprenyl phosphate | cytosol | - | ERR171264.contigs.RAST.CDS.1604 and ERR171264.contigs.RAST.CDS.1605 | -
TECAUE: Teichoic acid unsubstituted export | Peptidoglycan polymer (n-1 subunits) + Prenol-45n teichoic acid <-> glycerol teichoic acid (n=45), linked, unsubstituted + Undecaprenyl phosphate | cytosol | - | ERR171264.contigs.RAST.CDS.1604 and ERR171264.contigs.RAST.CDS.1605 | -
PGPGT: Polyglycerol-phosphate alpha-glucosyltransferase | Prenol-45n teichoic acid + 45 UDPglucose <-> 45 H+ + Prenol-45n teichoic acid-glucose substituted + 45 UDP | cytosol | - | - | -
ETHAAL: Ethanolamine ammonia-lyase | Ethanolamine -> Acetaldehyde + Ammonium | cytosol | 4.3.1.7 | ERR171264.contigs.RAST.CDS.1263 or ERR171264.contigs.RAST.CDS.1262 | -
G1PACT: glucosamine-1-phosphate N-acetyltransferase | Acetyl-CoA + D-Glucosamine 1-phosphate -> N-Acetyl-D-glucosamine 1-phosphate + CoA + H+ | cytosol | 2.3.1.157 | ERR171264.contigs.RAST.CDS.1814 and ERR171264.contigs.RAST.CDS.1814 | -
GLNSP1: glutamine synthetase (uaaAgld) | ATP + Ammonium + Undecaprenyl-diphospho-N-acetylmuramoyl-(N-acetylglucosamine)-L-alanyl-D-glutamyl-L-lysyl-D-alanyl-D-alanine -> ADP + H+ + phosphate + Undecaprenyl-diphospho-N-acetylmuramoyl-(N-acetylglucosamine)-L-alanyl-D-glutaminyl-L-lysyl-D-alanyl-D-alanine | cytosol | 6.3.1.2 | ERR171264.contigs.RAST.CDS.2701 | -
HDG3PACT: Hexadecanoyl(palmitoyl)-glycerol-3-phosphate O-acyltransferase | Glycerol 3-phosphate + fa6coa,Iso-C16:0 CoA Isohexadecanoyl-CoA <-> 1-hexadecanoyl-sn-glycerol 3-phosphate + CoA | cytosol | - | ERR171264.contigs.RAST.CDS.3841 and unknown gene | -
PGAMT: phosphoglucosamine mutase | D-Glucosamine 1-phosphate <-> D-Glucosamine 6-phosphate | cytosol | 5.4.2.10 | ERR171264.contigs.RAST.CDS.3479 | -
SGAT: Stearoyl-glycerol-3-phosphate O-acyltransferase | Glycerol 3-phosphate + Stearoyl-CoA (n-C18:0CoA) -> 1-octadecanoyl-sn-glycerol 3-phosphate + CoA | cytosol | - | ERR171264.contigs.RAST.CDS.3841 and unknown gene | -
TDG3PACT: Tetradecanoyl-CoA(myristoyl)-glycerol-3-phosphate O-acyltransferase | Glycerol 3-phosphate + Tetradecanoyl-CoA (n-C14:0CoA) <-> 1-tetradecanoyl-sn-glycerol 3-phosphate + CoA | cytosol | - | ERR171264.contigs.RAST.CDS.3841 and unknown gene | -
TDPDRE: DTDP-4-Dehydrorhamnose 3, 5-Epimerase | dTDP-4-dehydro-6-deoxy-alpha-D-glucose(2-) -> dTDP-4-dehydro-6-deoxy-L-mannose(2-) | cytosol | 5.1.3.13 | ERR171264.contigs.RAST.CDS.3038 or ERR171264.contigs.RAST.CDS.1609 | -
TECA3S140: Myristoyl-lipoteichoic acid synthesis n=24 unlinked D-alanine substituted | 24 D-alanine + 24 ATP + Myristoyllipoteichoic acid (n=24), linked, unsubstituted -> 24 AMP + 24 H2O + Myristoyllipoteichoic acid (n=24), linked, D-alanine substituted + 24 Diphosphate | cytosol | - | ERR171264.contigs.RAST.CDS.4216 or ERR171264.contigs.RAST.CDS.1297 | -
TECA3S160: Palmitoyl-lipoteichoic acid synthesis n=24 unlinked D-alanine substituted | 24 D-alanine + 24 ATP + Palmitoyllipoteichoic acid (n=24), linked, unsubstituted -> 24 AMP + 24 H2O + Palmitoyllipoteichoic acid (n=24), linked, D-alanine substituted + 24 Diphosphate | cytosol | - | ERR171264.contigs.RAST.CDS.1297 or ERR171264.contigs.RAST.CDS.4216 | -
TECA3S180: Stearoyl-lipoteichoic acid synthesis n=24 unlinked D-alanine substituted | 24 D-alanine + 24 ATP + Stearoyllipoteichoic acid (n=24), linked, unsubstituted -> 24 AMP + 24 H2O + 24 Diphosphate + Stearoyllipoteichoic acid (n=24), linked, D-alanine substituted | cytosol | - | ERR171264.contigs.RAST.CDS.1297 or ERR171264.contigs.RAST.CDS.4216 | -
TECA3SAI15: Anteisopentadecanoyl-lipoteichoic acid synthesis n=24 unlinked D-alanine substituted | Anteisopentadecanoyllipoteichoic acid (n=24), linked, unsubstituted + 24 D-alanine + 24 ATP -> Anteisopentadecanoyllipoteichoic acid (n=24), linked, D-alanine substituted + 24 AMP + 24 H2O + 24 Diphosphate | cytosol | - | ERR171264.contigs.RAST.CDS.4216 or ERR171264.contigs.RAST.CDS.1297 | -
TECA3SAI17: Anteisoheptadecanoyl-lipoteichoic acid synthesis n=24 unlinked D-alanine substituted | Anteisoheptadecanoyllipoteichoic acid (n=24), linked, unsubstituted + 24 D-alanine + 24 ATP -> Anteisoheptadecanoyllipoteichoic acid (n=24), linked, D-alanine substituted + 24 AMP + 24 H2O + 24 Diphosphate | cytosol | - | ERR171264.contigs.RAST.CDS.1297 or ERR171264.contigs.RAST.CDS.4216 | -
TECA3SI14: Isotetradecanoyl-lipoteichoic acid synthesis n=24 unlinked D-alanine substituted | 24 D-alanine + 24 ATP + Isotetradecanoyllipoteichoic acid (n=24), linked, unsubstituted -> 24 AMP + 24 H2O + Isotetradecanoyllipoteichoic acid (n=24), linked, D-alanine substituted + 24 Diphosphate | cytosol | - | ERR171264.contigs.RAST.CDS.1297 or ERR171264.contigs.RAST.CDS.4216 | -
TECA3SI15: Isopentadecanoyl-lipoteichoic acid synthesis n=24 unlinked D-alanine substituted | 24 D-alanine + 24 ATP + Isopentadecanoyllipoteichoic acid (n=24), linked, unsubstituted -> 24 AMP + 24 H2O + Isopentadecanoyllipoteichoic acid (n=24), linked, D-alanine substituted + 24 Diphosphate | cytosol | - | ERR171264.contigs.RAST.CDS.4216 or ERR171264.contigs.RAST.CDS.1297 | -
TECA3SI16: Isohexadecanoyl-lipoteichoic acid synthesis n=24 unlinked D-alanine substituted | 24 D-alanine + 24 ATP + Isohexadecanoyllipoteichoic acid (n=24), linked, unsubstituted -> 24 AMP + 24 H2O + Isohexadecanoyllipoteichoic acid (n=24), linked, D-alanine substituted + 24 Diphosphate | cytosol | - | ERR171264.contigs.RAST.CDS.1297 or ERR171264.contigs.RAST.CDS.4216 | -
TECA3SI17: Isoheptadecanoyl-lipoteichoic acid synthesis n=24 unlinked D-alanine substituted | 24 D-alanine + 24 ATP + Isoheptadecanoyllipoteichoic acid (n=24), linked, unsubstituted -> 24 AMP + 24 H2O + Isoheptadecanoyllipoteichoic acid (n=24), linked, D-alanine substituted + 24 Diphosphate | cytosol | - | ERR171264.contigs.RAST.CDS.4216 or ERR171264.contigs.RAST.CDS.1297 | -
TECA5S140: myristoyl-lipoteichoic acid synthesis (n=24), linked, N-acetylglucosamine substituted | Myristoyllipoteichoic acid (n=24), linked, unsubstituted + 24 UDP-N-acetyl-alpha-D-glucosamine(2-) <-> 24 H+ + Myristoyllipoteichoic acid (n=24), linked, N-acetyl-D-glucosamine + 24 UDP | cytosol | 2.7.8.- | ERR171264.contigs.RAST.CDS.952 | -
TECA5S160: palmitoyl-lipoteichoic acid synthesis (n=24), linked, N-acetylglucosamine substituted | Palmitoyllipoteichoic acid (n=24), linked, unsubstituted + 24 UDP-N-acetyl-alpha-D-glucosamine(2-) <-> 24 H+ + Palmitoyllipoteichoic acid (n=24), linked, N-acetyl-D-glucosamine + 24 UDP | cytosol | 2.7.8.- | ERR171264.contigs.RAST.CDS.952 | -
TECA5S180: stearoyl-lipoteichoic acid synthesis (n=24), linked, N-acetylglucosamine substituted | Stearoyllipoteichoic acid (n=24), linked, unsubstituted + 24 UDP-N-acetyl-alpha-D-glucosamine(2-) <-> 24 H+ + Stearoyllipoteichoic acid (n=24), linked, N-acetyl-D-glucosamine + 24 UDP | cytosol | 2.7.8.- | ERR171264.contigs.RAST.CDS.952 | -
TECA5SAI15: anteisopentadecanoyl-lipoteichoic acid synthesis (n=24), linked, N-acetylglucosamine substituted | Anteisopentadecanoyllipoteichoic acid (n=24), linked, unsubstituted + 24 UDP-N-acetyl-alpha-D-glucosamine(2-) <-> Anteisopentadecanoyllipoteichoic acid (n=24), linked, N-acetyl-D-glucosamine + 24 H+ + 24 UDP | cytosol | 2.7.8.- | ERR171264.contigs.RAST.CDS.952 | -
TECA5SAI17: anteisoheptadecanoyl-lipoteichoic acid synthesis (n=24), linked, N-acetylglucosamine substituted | Anteisoheptadecanoyllipoteichoic acid (n=24), linked, unsubstituted + 24 UDP-N-acetyl-alpha-D-glucosamine(2-) <-> Anteisoheptadecanoyllipoteichoic acid (n=24), linked, N-acetyl-D-glucosamine + 24 H+ + 24 UDP | cytosol | 2.7.8.- | ERR171264.contigs.RAST.CDS.952 | -
TECA5SI14: isotetradecanoyl-lipoteichoic acid synthesis (n=24), linked, N-acetylglucosamine substituted | Isotetradecanoyllipoteichoic acid (n=24), linked, unsubstituted + 24 UDP-N-acetyl-alpha-D-glucosamine(2-) <-> 24 H+ + Isotetradecanoyllipoteichoic acid (n=24), linked, N-acetyl-D-glucosamine + 24 UDP | cytosol | 2.7.8.- | ERR171264.contigs.RAST.CDS.952 | -
TECA5SI15: isopentadecanoyl-lipoteichoic acid synthesis (n=24), linked, N-acetylglucosamine substituted | Isopentadecanoyllipoteichoic acid (n=24), linked, unsubstituted + 24 UDP-N-acetyl-alpha-D-glucosamine(2-) <-> 24 H+ + Isopentadecanoyllipoteichoic acid (n=24), linked, N-acetyl-D-glucosamine + 24 UDP | cytosol | 2.7.8.- | ERR171264.contigs.RAST.CDS.952 | -
TECA5SI16: isohexadecanoyl-lipoteichoic acid synthesis (n=24), linked, N-acetylglucosamine substituted | Isohexadecanoyllipoteichoic acid (n=24), linked, unsubstituted + 24 UDP-N-acetyl-alpha-D-glucosamine(2-) <-> 24 H+ + Isohexadecanoyllipoteichoic acid (n=24), linked, N-acetyl-D-glucosamine + 24 UDP | cytosol | 2.7.8.- | ERR171264.contigs.RAST.CDS.952 | -
TECA5SI17: isoheptadecanoyl-lipoteichoic acid synthesis (n=24), linked, N-acetylglucosamine substituted | Isoheptadecanoyllipoteichoic acid (n=24), linked, unsubstituted + 24 UDP-N-acetyl-alpha-D-glucosamine(2-) <-> 24 H+ + Isoheptadecanoyllipoteichoic acid (n=24), linked, N-acetyl-D-glucosamine + 24 UDP | cytosol | 2.7.8.- | ERR171264.contigs.RAST.CDS.952 | -
UAPGR: UDP-N-acetylenolpyruvoylglucosamine reductase | H+ + NADPH + UDP-N-acetyl-3-O-(1-carboxyvinyl)-D-glucosamine -> NADP+ + UDP-N-acetylmuramate | cytosol | 1.1.1.158 | ERR171264.contigs.RAST.CDS.1322 | -
UAMAS: UDP-N-acetylmuramoyl-L-alanine synthetase | L-alanine + ATP + UDP-N-acetylmuramate -> ADP + H+ + phosphate + UDP-N-acetylmuramoyl-L-alanine | cytosol | 6.3.2.8 | ERR171264.contigs.RAST.CDS.1817 | -
UAMAGS: UDP-N-acetylmuramoyl-L-alanyl-D-glutamate synthetase | ATP + D-Glutamate + UDP-N-acetylmuramoyl-L-alanine -> ADP + H+ + phosphate + UDP-N-acetylmuramoyl-L-alanyl-D-glutamate | cytosol | 6.3.2.9 | ERR171264.contigs.RAST.CDS.130 | -
UAAGDS: UDP-N-acetylmuramoyl-L-alanyl-D-glutamyl-meso-2,6-diaminopimelate synthetase | meso-2,6-Diaminoheptanedioate + ATP + UDP-N-acetylmuramoyl-L-alanyl-D-glutamate -> ADP + H+ + phosphate + UDP-N-acetylmuramoyl-L-alanyl-D-gamma-glutamyl-meso-2,6-diaminopimelate | cytosol | 6.3.2.13 | ERR171264.contigs.RAST.CDS.3140 | -
UGMDDS: UDP-N-acetylmuramoyl-L-alanyl-D-glutamyl-meso-2,6-diaminopimeloyl-D-alanyl-D-alanine synthetase | D-Alanyl-D-alanine + ATP + UDP-N-acetylmuramoyl-L-alanyl-D-gamma-glutamyl-meso-2,6-diaminopimelate -> ADP + H+ + phosphate + UDP-N-acetylmuramoyl-L-alanyl-D-glutamyl-meso-2,6-diaminopimeloyl-D-alanyl-D-alanine | cytosol | 6.3.2.15 | - | -
UDCPDPS: Undecaprenyl diphosphate synthase | Farnesyl diphosphate + 8 Isopentenyl diphosphate -> 8 Diphosphate + Undecaprenyl diphosphate | cytosol | 2.5.1.31 | ERR171264.contigs.RAST.CDS.3865 or ERR171264.contigs.RAST.CDS.3336 | -

Genes: ERR171264.contigs.RAST.CDS.952, ERR171264.contigs.RAST.CDS.1297, ERR171264.contigs.RAST.CDS.4216, ERR171264.contigs.RAST.CDS.4217, ERR171264.contigs.RAST.CDS.4219, ERR171264.contigs.RAST.CDS.1299, ERR171264.contigs.RAST.CDS.4218, ERR171264.contigs.RAST.CDS.1263, ERR171264.contigs.RAST.CDS.1262, ERR171264.contigs.RAST.CDS.1814, ERR171264.contigs.RAST.CDS.2701, ERR171264.contigs.RAST.CDS.3841, ERR171264.contigs.RAST.CDS.3142, ERR171264.contigs.RAST.CDS.231, ERR171264.contigs.RAST.CDS.3479, ERR171264.contigs.RAST.CDS.3038, ERR171264.contigs.RAST.CDS.1609, ERR171264.contigs.RAST.CDS.1605, ERR171264.contigs.RAST.CDS.1604, ERR171264.contigs.RAST.CDS.2143, ERR171264.contigs.RAST.CDS.3667, ERR171264.contigs.RAST.CDS.3140, ERR171264.contigs.RAST.CDS.4231, ERR171264.contigs.RAST.CDS.130, ERR171264.contigs.RAST.CDS.1817, ERR171264.contigs.RAST.CDS.1322, ERR171264.contigs.RAST.CDS.3928, ERR171264.contigs.RAST.CDS.3676, ERR171264.contigs.RAST.CDS.3865, ERR171264.contigs.RAST.CDS.3336